One subsystem of eciML1515_batch (ecModels, model), a genome-scale metabolic model of Escherichia coli str. K-12 substr. MG1655: 4 reactions.
The model file names no subsystems; reactions are grouped by the subsystem or pathway that their identifiers have in BiGG, VMH, KEGG or MetaCyc, so a group may be only a fragment of its pathway.

reaction | equation | compartment | EC | gene rule | PMID
Methionine oxidation (spontaneous) | L-Methionine + Hydrogen peroxide -> H2O + L-Methionine Sulfoxide | cytosol | - | none (spontaneous) | -
Methionine oxidation 2 (spontaneous) | L-Methionine + Hydrogen peroxide -> H2O + L-methionine-R-sulfoxide | cytosol | - | none (spontaneous) | -
4,5-dihydroxy-2,3-pentanedione cyclization (spontaneous) | 4,5-dihydroxy-2,3-pentanedione -> (2R,4S)-2-methyl-2,4-dihydroxydihydrofuran-3-one | cytosol | - | none (spontaneous) | -
(2R,4S)-2-methyl-2,3,3,4-tetrahydroxytetrahydrofuran synthesis (spontaneous) | (2R,4S)-2-methyl-2,4-dihydroxydihydrofuran-3-one + H2O -> (2R,4S)-2-methyl-2,3,3,4-tetrahydroxytetrahydrofuran | cytosol | - | none (spontaneous) | -

Subsystem: Methionine Metabolism